One subsystem of Generated by homology with MetaCyc database (JunGeng/Microbiota-D3), a genome-scale metabolic model of Alistipes putredinis DSM 17216: 10 reactions and 9 genes.

1. 2,3-bisphosphoglycerate-dependent phosphoglycerate mutase, EC 5.4.2.11
   2-phospho-D-glycerate <-> 3-phospho-D-glycerate  (system)
   Genes: gpmA [WP_004328377.1]

2. phosphoglycerate kinase;3-phosphoglycerate kinase, EC 2.7.2.3
   ATP + 3-phospho-D-glycerate <-> ADP + 3-phospho-D-glyceroyl-phosphate  (system)
   Genes: ALIPUT_RS02815 [WP_004328145.1]

3. glyceraldehyde-3-phosphate dehydrogenase;NAD-dependent glyceraldehyde-3-phosphate dehydrogenase;NAD+-dependent glyceraldehyde-3-phosphate dehydrogenase;glyceraldehyde 3-phosphate dehydrogenase, EC 1.2.1.12
   D-glyceraldehyde 3-phosphate + NAD+ + phosphate <-> 3-phospho-D-glyceroyl-phosphate + NADH + H+  (system)
   Genes: gap [WP_022459792.1]

4. fructose-1,6-bisphosphatase;fructose 1,6-bisphosphatase;fructose-1,6-biphosphate phosphatase, EC 3.1.3.11
   beta-D-fructose 1,6-bisphosphate + H2O -> beta-D-fructofuranose 6-phosphate + phosphate  (system)
   Genes: WP_147554534.1

5. phosphohexose isomerase;phosphoglucose isomerase;glucose-6-phosphate isomerase;Glucose-6-phosphate isomerase;glucose 6-phosphate isomerase, EC 5.3.1.9
   D-glucose-6-phosphate <-> beta-D-fructofuranose 6-phosphate  (system)
   Genes: ALIPUT_RS11220 [WP_004330107.1]

6. enolase;phosphoglycerate enolase;phosphopyruvate hydratase, EC 4.2.1.11
   2-phospho-D-glycerate <-> phosphoenolpyruvate + H2O  (system)
   Genes: eno [WP_022460427.1]

7. triose phosphate isomerase;D-glyceraldehyde-3-phosphate aldose-ketose-isomerase;triosephosphate isomerase;triose-phosphate isomerase, EC 5.3.1.1
   D-glyceraldehyde 3-phosphate <-> glycerone phosphate  (system)
   Genes: tpiA [WP_040293727.1]

8. pyruvate carboxylase, EC 6.4.1.1
   ATP + hydrogencarbonate + pyruvate -> ADP + oxaloacetate + H+ + phosphate  (system)
   Genes: ALIPUT_RS01875 [WP_004327923.1]

9. malate dehydrogenase;malate dehydrogenase (NAD-linked);malate dehydrogenase (NAD), EC 1.1.1.37
   (S)-malate + NAD+ <-> NADH + oxaloacetate + H+  (system)
   Genes: mdh [WP_004328483.1]

10. glucose-6-phosphatase;glucose-6-phosphate phosphatase, EC 3.1.3.58, 3.1.3.9
   D-glucose-6-phosphate + H2O -> D-Glucose + phosphate  (system)
   Genes: WP_147554534.1

Subsystem: gluconeogenesis III